De Novo Triacylglycerol Biosynthesis TG(24:0/18:3(6Z,9Z,12Z)/20:5(5Z,8Z,11Z,14Z,17Z)) (SMP0020426, PW021301)

Organism: Homo sapiens
Category: Metabolic

Description
A triglyceride (TG, triacylglycerol, TAG, or triacylglyceride) is an ester derived from glycerol and three fatty acids. Triglycerides are the main constituents of body fat in humans and other animals, as well as vegetable fat. They are also present in the blood to enable the bidirectional transference of adipose fat and blood glucose from the liver, and are a major component of human skin oils. (Wikipedia) De novo biosynthesis of triglycerides is also known as the phosphatidic acid pathway, and it is mainly associated with the liver and adipose tissue. All membrane-localized enzymes are coloured dark green in the image. First, dihydroxyacetone phosphate (or glycerone phosphate) from glycolysis is used by the cytosolic enzyme glycerol-3-phosphate dehydrogenase [NAD(+)] to synthesize sn-glycerol 3-phosphate. Second, the mitochondrial outer membrane enzyme glycerol-3-phosphate acyltransferase esterifies an acyl-group to the sn-1 position of sn-glycerol 3-phosphate to form 1-acyl-sn-glycerol 3-phosphate (lysophosphatidic acid or LPA). The next three steps are localized to the endoplasmic reticulum membrane. The enzyme 1-acyl-sn-glycerol-3-phosphate acyltransferase converts LPA into phosphatidic acid (1,2-diacyl-sn-glycerol 3-phosphate) by esterifying an acyl-group to the sn-2 position of the glycerol backbone. Next, magnesium-dependent phosphatidate phosphatase catalyzes the conversion of phosphatidic acid into diacylglycerol. Last, the enzyme diacylglycerol O-acyltransferase synthesizes triacylglycerol from diacylglycerol and a fatty acyl-CoA.

Reactions
1. NADH + Dihydroxyacetone phosphate + Hydrogen Ion => NAD + Glycerol 3-phosphate; catalyst: Glycerol-3-phosphate dehydrogenase [NAD(+)], cytoplasmic (GPD1)
2. Tetracosanoyl-CoA + Glycerol 3-phosphate => Coenzyme A + LPA(24:0/0:0); catalyst: Glycerol-3-phosphate acyltransferase 1, mitochondrial (GPAM)
3. LPA(24:0/0:0) + gamma-Linolenoyl-CoA => Coenzyme A + PA(24:0/18:3(6Z,9Z,12Z)); catalyst: 1-acyl-sn-glycerol-3-phosphate acyltransferase alpha (AGPAT1)
4. Water + PA(24:0/18:3(6Z,9Z,12Z)) => DG(24:0/18:3(6Z,9Z,12Z)/0:0) + Phosphate; catalyst: Phosphatidate phosphatase LPIN1 (LPIN1)
5. DG(24:0/18:3(6Z,9Z,12Z)/0:0) + Eicosapentaenoyl-CoA => Coenzyme A + TG(24:0/18:3(6Z,9Z,12Z)/20:5(5Z,8Z,11Z,14Z,17Z)); catalyst: Diacylglycerol O-acyltransferase 1 (DGAT1)

Linked pathways
Glycolysis via Dihydroxyacetone phosphate

Proteins
Glycerol-3-phosphate acyltransferase 1, mitochondrial (GPAM, Q9HCL2); Glycerol-3-phosphate dehydrogenase [NAD(+)], cytoplasmic (GPD1, P21695); 1-acyl-sn-glycerol-3-phosphate acyltransferase alpha (AGPAT1, Q99943); Diacylglycerol O-acyltransferase 1 (DGAT1, O75907); Phosphatidate phosphatase LPIN1 (LPIN1, Q14693)

Metabolites
Coenzyme A; DG(24:0/18:3(6Z,9Z,12Z)/0:0); Dihydroxyacetone phosphate; Eicosapentaenoyl-CoA; Glycerol 3-phosphate; Hydrogen Ion; LPA(24:0/0:0); NAD; NADH; PA(24:0/18:3(6Z,9Z,12Z)); Phosphate; TG(24:0/18:3(6Z,9Z,12Z)/20:5(5Z,8Z,11Z,14Z,17Z)); Tetracosanoyl-CoA; Water; gamma-Linolenoyl-CoA

References
PMID 18238778, PMID 21873652, PMID 16214399, PMID 8944226, PMID 24549054, PMID 7772607, PMID 14702039, PMID 17974005